Thiamine metabolism in Campylobacter jejuni jejuni 81-176
Subsystem of AGORA 1.03 Campylobacter jejuni jejuni 81-176, a genome-scale metabolic model of Campylobacter jejuni jejuni 81-176. It holds 6 reactions and 11 genes.

- 5-amino-1-(5-phospho-D-ribosyl)imidazole + H2O + NAD+ -> 4-Amino-2-methyl-5-phosphomethylpyrimidine + 2 Formate + 3 H+ + NADH in the cytosol. 4-amino-2-methyl-5-phosphomethylpyrimidine synthetase, encoded by 6666666.58933.peg.489.
- 4-Amino-2-methyl-5-phosphomethylpyrimidine + ATP -> 2-Methyl-4-amino-5-hydroxymethylpyrimidine diphosphate + ADP in the cytosol. phosphomethylpyrimidine kinase (EC 2.7.4.7), encoded by 6666666.58933.peg.1089.
- 2-Methyl-4-amino-5-hydroxymethylpyrimidine diphosphate + 4-Methyl-5-(2-phosphoethyl)-thiazole + H+ -> Diphosphate + Thiamin monophosphate in the cytosol. thiamine-phosphate diphosphorylase (EC 2.5.1.3), encoded by 6666666.58933.peg.1094 or 6666666.58933.peg.1059.
- ATP + Thiamin monophosphate -> ADP + Thiamine diphosphate in the cytosol. thiamine-phosphate kinase (EC 2.7.4.16), encoded by 6666666.58933.peg.1441.
- 4-Amino-5-hydroxymethyl-2-methylpyrimidine + ATP -> 4-Amino-2-methyl-5-phosphomethylpyrimidine + ADP + H+ in the cytosol. hydroxymethylpyrimidine kinase (ATP) (EC 2.7.1.49), encoded by 6666666.58933.peg.1089.
- ATP + L-cysteine + 1-deoxy-D-xylulose 5-phosphate + L-tyrosine -> 4-Hydroxy-benzyl alcohol + 4-Methyl-5-(2-phosphoethyl)-thiazole + L-alanine + AMP + CO2 + H2O + H+ + Diphosphate in the cytosol. thiazole phosphate synthesis, encoded by 6666666.58933.peg.1062 and 6666666.58933.peg.1061 and (6666666.58933.peg.814 or 6666666.58933.peg.285) and 6666666.58933.peg.1060 and 6666666.58933.peg.1063.

Genes: 6666666.58933.peg.489, 6666666.58933.peg.1089, 6666666.58933.peg.1062, 6666666.58933.peg.1061, 6666666.58933.peg.814, 6666666.58933.peg.285, 6666666.58933.peg.1060, 6666666.58933.peg.1063, 6666666.58933.peg.1441, 6666666.58933.peg.1094, 6666666.58933.peg.1059